AGORA2 Enterococcus faecium EnGen0308: Exchange/demand reaction
Organism: Enterococcus faecium EnGen0308
168 reactions and 123 genes.

1. Demand for ATP, Cytosolic (DM_atp_c_)
   ATP + H2O -> ADP + H+ + phosphate  (cytosol)

2. DNA replication (dreplication)
   -> DNA replication  (cytosol)
   Genes: UK5_RS06915 and (UK5_RS06660 or WP_002327121.1) and UK5_RS06740 and UK5_RS14255 and UK5_RS03455 and UK5_RS07385 and UK5_RS14260 and unknown gene and UK5_RS06910 and UK5_RS09110 and (UK5_RS09420 or UK5_RS04450) and unknown gene and UK5_RS03480 and (dnaG or UK5_RS06625) and UK5_RS06665 and UK5_RS14950 and (UK5_RS14245 or gyrB) and (ssb or UK5_RS14230) and (UK5_RS14240 or WP_002325156.1) and UK5_RS08865 and UK5_RS13810 and (WP_002288411.1 or UK5_RS06865) and UK5_RS09115

3. Protein biosynthesis (pbiosynthesis)
   -> Protein biosynthesis  (cytosol)
   Genes: UK5_RS03365 and UK5_RS04330 and UK5_RS06010 and UK5_RS10460 and UK5_RS14060 and UK5_RS07560 and UK5_RS04705 and UK5_RS13280 and UK5_RS05360 and UK5_RS13990 and UK5_RS12580 and UK5_RS03250 and UK5_RS14780 and UK5_RS14580 and UK5_RS09095 and UK5_RS14790 and UK5_RS13965 and UK5_RS10505 and UK5_RS13690 and UK5_RS03615 and unknown gene and UK5_RS05370 and UK5_RS07550 and UK5_RS07555 and UK5_RS13980 and UK5_RS13960 and (UK5_RS13970 or UK5_RS13440) and UK5_RS14010 and UK5_RS13285 and UK5_RS14015 and UK5_RS10455 and UK5_RS14585 and UK5_RS14215 and UK5_RS13975 and UK5_RS14265 and (UK5_RS15065 or WP_033582016.1) and UK5_RS14025 and UK5_RS03605 and UK5_RS14040 and UK5_RS05135 and (UK5_RS09605 or UK5_RS05320) and UK5_RS09460 and UK5_RS14020 and UK5_RS05130 and UK5_RS13950 and UK5_RS14000 and UK5_RS13985 and UK5_RS13910 and (UK5_RS14960 or WP_002301208.1) and UK5_RS14030 and UK5_RS03795 and UK5_RS04475 and UK5_RS14335 and UK5_RS13945 and UK5_RS10150 and UK5_RS13550 and UK5_RS13995 and UK5_RS13920 and UK5_RS14005 and UK5_RS15090 and UK5_RS09480 and UK5_RS13940 and UK5_RS13915 and UK5_RS05365 and UK5_RS13955 and UK5_RS14035 and UK5_RS10330 and UK5_RS13900 and UK5_RS10175 and UK5_RS14055 and UK5_RS13870 and UK5_RS14235 and UK5_RS09100 and UK5_RS07825 and UK5_RS07390 and UK5_RS09105 and UK5_RS14225

4. RNA transcription (rtranscription)
   -> RNA transcription  (cytosol)
   Genes: UK5_RS09410 and UK5_RS10155 and unknown gene and UK5_RS14495 and (UK5_RS06630 or rpoD) and UK5_RS05545 and UK5_RS05550 and UK5_RS13905 and UK5_RS06770 and (UK5_RS13815 or rnc or E6A31_RS12735) and (UK5_RS14270 or rnpA) and unknown gene and UK5_RS14500

Boundary reactions, cytosol, leaves the system: 2-(Hydroxymethyl)phenol; 4-Hydroxy-benzyl alcohol; 5-deoxyribose; Hydroquinone; Sodium; teichuronic acid (GlcA + GalNac, 45 repeating unit).

Boundary reactions, cytosol, both ways: 4,5-dihydroxy-2,3-pentanedione; Produced biomass; Peptidoglycan polymer (n-1 subunits).

Boundary reactions, extracellular space, both ways: 1,2-Diacyl-sn-glycerol (dioctadecanoyl, n-C18:0); 1,5-Diaminopentane; 2-Oxobutanoate; L-dopa; 4-Aminobutanoate; 4-Amino-5-hydroxymethyl-2-methylpyrimidine; 7-Aminoclonazepam; chenodeoxycholate; Acetate; Acetaldehyde; N-acetyl-D-glucosamine; (R)-Acetoin; Adenosine; Adenosylcobalamin; D-alanine; L-alanine; L-alanyl-L-aspartate; L-alanyl-L-glutamine; L-alanyl-L-glutamate; L-alanylglycine; L-alanyl-L-histidine; L-alanyl-L-leucine; L-alanyl-L-threonine; 7-Amino Nitrozepam; L-arabinose; Arabinotriose; Arbutin; L-arginine; Arsenobetaine; (R)-3-hydroxybutyrate; Biotin; calcium(2+); Cadmium; cellobiose; L-cysteinylglycine; Chloramphenicol; Choline; Cholate; Choline sulfate; Citrate; Chloride; Carbon dioxide; Co2+; L-Carnitine; crotonobetaine; Cu2+; Clonazepam; deoxycholic acid; Dextrin; Gemcitabine; 2,2-Difluorodeoxyuridine; glycochenodeoxycholate; 1,4-Dihydroxy-2-naphthoate; Dopamine; 2-deoxy-D-ribose; Ethanol; Fe2+; Fe3+; Ferrichrome; Folate; Formate; D-Fructose; D-Galactose; galactitol; D-Glucosamine; gamma-butyrobetaine; glycocholate; D-glucose; L-glutamine; L-glutamate; Glycine; Glycyl-L-asparagine; Glycyl-L-aspartate; glycine betaine; Glycerol; Gly-Cys; Glycyl-L-glutamine; Glycyl-L-glutamate; Glycylleucine; Glycyl-L-methionine; Glycylphenylalanine; Glycylproline; Glycyl-L-tyrosine; proton; Water; Hg2+; L-histidine; Hypoxanthine; L-isoleucine; potassium; Kestose (2 fru, 1 glc inulin-type fructo-oligosaccharide); Kestopentaose (4 fru, 1 glc inulin-type fructo-oligosaccharide); Kestotetraose (3 fru, 1 glc inulin-type fructo-oligosaccharide); D-lactate; L-lactate; Lactulose; Lactose; L-leucine; L-lysine; Maltose; Maltohexaose; maltotriose; D-Mannose; mannotriose (beta-1,4); D-Methionine; L-methionine; L-methionyl-L-alanine; L-methionine-R-sulfoxide; L-Methionine Sulfoxide; magnesium; Mn2+; D-Mannitol; Menaquinone 7; Menaquinone 8; Sodium; Nicotinate; Nitrosochloramphenicol; Ammonium; Nitrite; Nitrazepam, Benzalin, Neozepam; O2; Ornithine; Lead; Protoheme; hydrogenphosphate; (R)-Pantothenate; L-proline; Putrescine; Ubiquinone-8; D-ribose; Riboflavin; Salicin; D-glucitol; D-serine; L-serine; Siroheme; sulfate; Spermidine; Stachyose; Succinate; Sucrose; Taurine; taurocholate; taurochenodeoxycholate; Taurodeoxycholic acid; Thiamin; L-threonine; Trehalose; L-tryptophan; Tyramine.

Boundary reactions, extracellular space, both ways: L-tyrosine; uracil; L-valine; Xanthine; Zinc.

Genes: UK5_RS06915, UK5_RS06660, WP_002327121.1, UK5_RS06740, UK5_RS14255, UK5_RS03455, UK5_RS07385, UK5_RS14260, UK5_RS06910, UK5_RS09110, UK5_RS09420, UK5_RS04450, UK5_RS03480, dnaG, UK5_RS06625, UK5_RS06665, UK5_RS14950, UK5_RS14245, gyrB, ssb, UK5_RS14230, UK5_RS14240, WP_002325156.1, UK5_RS08865, UK5_RS13810, WP_002288411.1, UK5_RS06865, UK5_RS09115, UK5_RS03365, UK5_RS04330, UK5_RS06010, UK5_RS10460, UK5_RS14060, UK5_RS07560, UK5_RS04705, UK5_RS13280, UK5_RS05360, UK5_RS13990, UK5_RS12580, UK5_RS03250, UK5_RS14780, UK5_RS14580, UK5_RS09095, UK5_RS14790, UK5_RS13965, UK5_RS10505, UK5_RS13690, UK5_RS03615, UK5_RS05370, UK5_RS07550, UK5_RS07555, UK5_RS13980, UK5_RS13960, UK5_RS13970, UK5_RS13440, UK5_RS14010, UK5_RS13285, UK5_RS14015, UK5_RS10455, UK5_RS14585, UK5_RS14215, UK5_RS13975, UK5_RS14265, UK5_RS15065, WP_033582016.1, UK5_RS14025, UK5_RS03605, UK5_RS14040, UK5_RS05135, UK5_RS09605, UK5_RS05320, UK5_RS09460, UK5_RS14020, UK5_RS05130, UK5_RS13950, UK5_RS14000, UK5_RS13985, UK5_RS13910, UK5_RS14960, WP_002301208.1, UK5_RS14030, UK5_RS03795, UK5_RS04475, UK5_RS14335, UK5_RS13945, UK5_RS10150, UK5_RS13550, UK5_RS13995, UK5_RS13920, UK5_RS14005, UK5_RS15090, UK5_RS09480, UK5_RS13940, UK5_RS13915, UK5_RS05365, UK5_RS13955, UK5_RS14035, UK5_RS10330, UK5_RS13900, UK5_RS10175, UK5_RS14055, UK5_RS13870, UK5_RS14235, UK5_RS09100, UK5_RS07825, UK5_RS07390, UK5_RS09105, UK5_RS14225, UK5_RS09410, UK5_RS10155, UK5_RS14495, UK5_RS06630, rpoD, UK5_RS05545, UK5_RS05550, UK5_RS13905, UK5_RS06770, UK5_RS13815, rnc, E6A31_RS12735, UK5_RS14270, rnpA, UK5_RS14500